Cardiolipin Biosynthesis CL(i-14:0/15:0/i-16:0/i-22:0) (SMP0681263)

Organism: Rattus norvegicus
Category: Metabolite Pathway / Metabolic
Propagated by homology from SMP0233193

Description:
Cardiolipin (CL) is an important component of the inner mitochondrial membrane where it constitutes about 20% of the total lipid composition. It is essential for the optimal function of numerous enzymes that are involved in mitochondrial energy metabolism (Wikipedia). Cardiolipin biosynthesis occurs mainly in the mitochondria, but there also exists an alternative synthesis route for CDP-diacylglycerol that takes place in the endoplasmic reticulum. This second route may supplement this pathway. All membrane-localized enzymes are coloured dark green in the image. First, dihydroxyacetone phosphate (or glycerone phosphate) from glycolysis is used by the cytosolic enzyme glycerol-3-phosphate dehydrogenase [NAD(+)] to synthesize sn-glycerol 3-phosphate. Second, the mitochondrial outer membrane enzyme glycerol-3-phosphate acyltransferase esterifies an acyl-group to the sn-1 position of sn-glycerol 3-phosphate to form 1-acyl-sn-glycerol 3-phosphate (lysophosphatidic acid or LPA). Third, the enzyme 1-acyl-sn-glycerol-3-phosphate acyltransferase converts LPA into phosphatidic acid (PA or 1,2-diacyl-sn-glycerol 3-phosphate) by esterifying an acyl-group to the sn-2 position of the glycerol backbone. PA is then transferred to the inner mitochondrial membrane to continue cardiolipin synthesis. Fourth, magnesium-dependent phosphatidate cytidylyltransferase catalyzes the conversion of PA into CDP-diacylglycerol. Fifth, CDP-diacylglycerol--glycerol-3-phosphate 3-phosphatidyltransferase synthesizes phosphatidylglycerophosphate (PGP). Sixth, phosphatidylglycerophosphatase and protein-tyrosine phosphatase dephosphorylates PGP to form phosphatidylglycerol (PG). Last, cardiolipin synthase catalyzes the synthesis of cardiolipin by transferring a phosphatidyl group from a second CDP-diacylglycerol to PG. It requires a divalent metal cation cofactor.

References:
PMID 15057822, PMID 22673903, PMID 15489334, PMID 15632090